Lipopolysaccharide biosynthesis in Campylobacter jejuni subsp jejuni 1213
Subsystem of AGORA2 Campylobacter jejuni subsp jejuni 1213, a genome-scale metabolic model of Campylobacter jejuni subsp jejuni 1213, version 2.01. It holds 30 reactions and 22 genes.

reaction | equation | compartment | EC | gene rule | PMID
3-deoxy-D-manno-octulosonic-acid 8-phosphate synthease, reversible | D-Arabinose 5-phosphate + H2O + Phosphoenolpyruvate <=> 3-Deoxy-D-manno-octulosonate 8-phosphate + phosphate | cytosol | 2.5.1.55 | CJE52_RS02160 | -
3-deoxy-manno-octulosonate-8-phosphatase | H2O + 3-Deoxy-D-manno-octulosonate 8-phosphate => 3-Deoxy-D-manno-2-octulosonate + phosphate | cytosol | 3.1.3.45 | WP_002921131.1 or CJE52_RS08045 | -
3-deoxy-manno-octulosonate cytidylyltransferase | CTP + 3-Deoxy-D-manno-2-octulosonate => CMP-3-deoxy-D-manno-octulosonate + Diphosphate | cytosol | 2.7.7.38 | (CJE52_RS01880 or WP_002922606.1) or (CJE52_RS08120 or WP_002921103.1) | -
3-deoxy-D-manno-octulosonic acid transferase | CMP-3-deoxy-D-manno-octulosonate + KDO-lipid IV(A) <=> CMP + H+ + KDO(2)-lipid IV(A) | cytosol | 2.4.99.13 | - | -
Endotoxin Synthesis (lauroyl transferase) | Dodecanoyl-ACP (n-C12:0ACP) + KDO(2)-lipid IV(A) => acyl carrier protein + KDO(2)-lipid IV(A) with laurate | cytosol | 2.3.1.- | CJE52_RS05995 | -
Endotoxin Synthesis (myristoyl transferase) | KDO(2)-lipid IV(A) with laurate + Myristoyl-ACP (n-C14:0ACP) => acyl carrier protein + KDO(2)-lipid (A) | cytosol | 2.3.1.- | - | -
heptosyltransferase I (LPS core synthesis) | ADP-L-glycero-D-manno-heptose + KDO(2)-lipid (A) => ADP + H+ + heptosyl-kdo2-lipidA | cytosol | 2.4.1.- | CJE52_RS06000 or WP_002852873.1 | -
heptosyltransferase II (LPS core synthesis) | ADP-L-glycero-D-manno-heptose + heptosyl-kdo2-lipidA => ADP + H+ + heptosyl-heptosyl-kdo2-lipidA | cytosol | 2.4.1.- | CJE52_RS00650 | -
LPS heptose kinase I (LPS core synthesis) | ATP + heptosyl-heptosyl-kdo2-lipidA => ADP + H+ + phospho-heptosyl-heptosyl-kdo2-lipidA | cytosol | 2.7.1.166 | - | -
heptosyltransferase III (LPS core synthesis) | ADP-L-glycero-D-manno-heptose + phospho-heptosyl-heptosyl-kdo2-lipidA => ADP + H+ + heptosyl-phospho-heptosyl-heptosyl-kdo2-lipidA | cytosol | 2.4.1.- | - | -
LPS heptose kinase II (LPS core synthesis) | ATP + heptosyl-phospho-heptosyl-heptosyl-kdo2-lipidA => ADP + H+ + phospho-heptosyl-phospho-heptosyl-heptosyl-kdo2-lipidA | cytosol | 2.7.1.167 | - | -
3-deoxy-D-manno-octulosonic acid transferase III (LPS core biosynthesis) | CMP-3-deoxy-D-manno-octulosonate + phospho-heptosyl-phospho-heptosyl-heptosyl-kdo2-lipidA => CMP + H+ + kdo-phospho-heptosyl-phospho-heptosyl-heptosyl-kdo2-lipidA | cytosol | 2.4.99.12 | - | -
rhamnosyltransferase I (LPS core biosynthesis) | dTDP-L-rhamnose + kdo-phospho-heptosyl-phospho-heptosyl-heptosyl-kdo2-lipidA => dTDP + H+ + inner core oligosaccharide lipid A (E coli) | cytosol | 2.4.1.- | - | -
glucosyltransferase I (LPS core synthesis) | inner core oligosaccharide lipid A (E coli) + UDPglucose => glucosyl-inner core oligosaccharide lipid A + H+ + UDP | cytosol | 2.4.1.- | - | -
galactosyltransferase I (LPS core synthesis) | glucosyl-inner core oligosaccharide lipid A + UDPglucose => galactosyl-glucosyl-inner core oligosaccharide lipid A + H+ + UDP | cytosol | 2.4.1.- | - | -
glucosyltransferase II (LPS core synthesis) | galactosyl-glucosyl-inner core oligosaccharide lipid A + UDPglucose => glucosyl-galactosyl-glucosyl-inner core oligosaccharide lipid A + H+ + UDP | cytosol | 2.4.1.- | - | -
glucosyltransferase III (LPS core synthesis) | glucosyl-galactosyl-glucosyl-inner core oligosaccharide lipid A + UDPglucose => glucosyl-glucosyl-galactosyl-glucosyl-inner core oligosaccharide lipid A + H+ + UDP | cytosol | 2.4.1.- | - | -
heptosyltransferase IV (LPS core synthesis) | ADP-L-glycero-D-manno-heptose + glucosyl-glucosyl-galactosyl-glucosyl-inner core oligosaccharide lipid A => ADP + core oligosaccharide lipid A + H+ | cytosol | 2.4.1.56 | - | -
3-deoxy-D-manno-octulosonic acid transferase | CMP-3-deoxy-D-manno-octulosonate + 2,3,23-Tetrakis(beta-hydroxymyristoyl)-D-glucosaminyl-1,6-beta-D-glucosamine 1,4-bisphosphate => CMP + H+ + KDO-lipid IV(A) | cytosol | 2.4.99.12 | - | -
sedoheptulose 7-phosphate isomerase (reversible) | Sedoheptulose 7-phosphate <=> D-Glycero-D-manno-heptose 7-phosphate | cytosol | 5.3.1.- | - | -
D-glycero-D-manno-heptose 7-phosphate kinase | ATP + D-Glycero-D-manno-heptose 7-phosphate => ADP + D-Glycero-D-manno-heptose 1,7-bisphosphate + H+ | cytosol | 2.7.1.167, 2.7.7.70 | - | -
D-glycero-D-manno-heptose 1,7-bisphosphate phosphatase | D-Glycero-D-manno-heptose 1,7-bisphosphate + H2O => D-Glycero-D-manno-heptose 1-phosphate + phosphate | cytosol | 3.1.3.82, 3.1.3.83 | CJE52_RS01305 | -
D-glycero-D-manno-hepose 1-phosphate adenyltransferase | ATP + D-Glycero-D-manno-heptose 1-phosphate + H+ => ADP-D-glycero-D-manno-heptose + Diphosphate | cytosol | 2.7.1.167, 2.7.7.70 | - | -
ADP-D-glycero-D-manno-heptose epimerase | ADP-D-glycero-D-manno-heptose => ADP-L-glycero-D-manno-heptose | cytosol | 5.1.3.20 | CJE52_RS01310 | -
dTDP-4-dehydrorhamnose reductase, reversible | dTDP-4-dehydro-6-deoxy-L-mannose(2-) + H+ + NADPH <=> dTDP-L-rhamnose + NADP+ | cytosol | 1.1.1.133 | - | -
UDP-3-O-acetylglucosamine deacetylase | H2O + UDP-3-O-(3-hydroxytetradecanoyl)-N-acetylglucosamine => Acetate + UDP-3-O-(3-hydroxytetradecanoyl)-D-glucosamine | cytosol | 3.5.1.108 | WP_002877219.1 or CJE52_RS04305 | -
UDP-3-O-(3-hydroxymyristoyl)glucosamine acyltransferase | (R)-3-Hydroxytetradecanoyl-[acyl-carrier protein] + UDP-3-O-(3-hydroxytetradecanoyl)-D-glucosamine => acyl carrier protein + H+ + UDP-2,3-bis(3-hydroxytetradecanoyl)glucosamine | cytosol | 2.3.1.191 | CJE52_RS06420 | -
Lipid A disaccaride synthase | 2,3-Bis(3-hydroxytetradecanoyl)-beta-D-glucosaminyl 1-phosphate + UDP-2,3-bis(3-hydroxytetradecanoyl)glucosamine => H+ + Lipid A Disaccharide + UDP | cytosol | 2.4.1.182 | CJE52_RS03385 or WP_002922812.1 or WP_002922239.1 or CJE52_RS01015 | -
Tetraacyldisaccharide 4kinase | ATP + Lipid A Disaccharide => ADP + H+ + 2,3,23-Tetrakis(beta-hydroxymyristoyl)-D-glucosaminyl-1,6-beta-D-glucosamine 1,4-bisphosphate | cytosol | 2.7.1.130 | CJE52_RS01870 or WP_002922609.1 | -
UDP-sugar hydrolase | H2O + UDP-2,3-bis(3-hydroxytetradecanoyl)glucosamine => 2 H+ + 2,3-Bis(3-hydroxytetradecanoyl)-beta-D-glucosaminyl 1-phosphate + UMP | cytosol | 3.6.1.45 | - | -

Genes: CJE52_RS01310, CJE52_RS05995, CJE52_RS01305, CJE52_RS06000, WP_002852873.1, CJE52_RS00650, CJE52_RS01880, WP_002922606.1, CJE52_RS08120, WP_002921103.1, WP_002921131.1, CJE52_RS08045, CJE52_RS02160, CJE52_RS03385, WP_002922812.1, WP_002922239.1, CJE52_RS01015, CJE52_RS01870, WP_002922609.1, CJE52_RS06420, WP_002877219.1, CJE52_RS04305